892 (emmaatlls/git_repository_emma): Other Amino Acid Metabolism
Organism: an organism or community that the file does not name
6 reactions and 9 genes.
The model file names no subsystems; reactions are grouped by the subsystem or pathway that their identifiers have in BiGG, VMH, KEGG or MetaCyc, so a group may be only a fragment of its pathway.

reaction | equation | compartment | EC | gene rule | PMID
4 acetamidobutyrate deacetylase | 4 Acetamidobutanoate + H2O → 4-Aminobutanoate + Acetate | cytosol | 3.5.1.63 | - | -
Amidase | Acetamide + H2O → Acetate + Ammonium | cytosol | 3.5.1.4 | OIDAAP_00295 or OIDAAP_01445 or OIDAAP_01882 or OIDAAP_04826 | -
Choline dehydrogenase | Choline + Nicotinamide adenine dinucleotide → Betaine aldehyde + H+ + Nicotinamide adenine dinucleotide - reduced | cytosol | 1.1.1.1 | OIDAAP_00094 or OIDAAP_01164 | -
D amino acid oxidase | D-Alanine + H2O + O2 → Hydrogen peroxide + Ammonium + Pyruvate | cytosol | 1.4.3.19, 1.4.3.3 | OIDAAP_05607 | -
G glutamyltransferase | L-Alanine + Reduced glutathione → Cys Gly + 5 L Glutamyl L alanine | cytosol | 2.3.2.2 | OIDAAP_02806 or OIDAAP_06046 | -
NH4OH dissociation | H+ + Ammonium hydroxide ⇌ H2O + Ammonium | cytosol | - | - | -

Genes: OIDAAP_00295, OIDAAP_01445, OIDAAP_01882, OIDAAP_04826, OIDAAP_00094, OIDAAP_01164, OIDAAP_05607, OIDAAP_02806, OIDAAP_06046